Vitamin B6 metabolism in Campylobacter showae CSUNSWCD
Subsystem of AGORA2 Campylobacter showae CSUNSWCD, a genome-scale metabolic model of Campylobacter showae CSUNSWCD, version 2.01. It holds 6 reactions and 5 genes.

1. Erythrose 4-phosphate dehydrogenase (E4PD), EC 1.2.1.72
   D-Erythrose 4-phosphate + H2O + NAD+ <=> 4-Phospho-D-erythronate + 2 H+ + NADH  (cytosol)
   Genes: 1244083.3.255.peg

2. Erythronate 4-phosphate (4per) dehydrogenase (PERD), EC 1.1.1.290
   4-Phospho-D-erythronate + NAD+ <=> H+ + NADH + 2-Oxo-3-hydroxy-4-phosphobutanoate  (cytosol)
   Genes: 1244083.3.1787_4.peg or 1244083.3.621_4.peg

3. O-Phospho-4-hydroxy-L-threonine:2-oxoglutarate aminotransferase (OHPBAT), EC 2.6.1.52
   L-glutamate + 2-Oxo-3-hydroxy-4-phosphobutanoate <=> 2-Oxoglutarate + O-Phospho-4-hydroxy-L-threonine  (cytosol)
   Genes: 1244083.3.1453.peg

4. Pyridoxamine Kinase (PYDAMK), EC 2.7.1.35
   ATP + Pyridoxamine => ADP + H+ + Pyridoxamine 5-phosphate  (cytosol)
   Genes: g.25852.CDS.1377

5. Pyridoxal Kinase (PYDXK), EC 2.7.1.35
   ATP + Pyridoxal => ADP + H+ + Pyridoxal 5-phosphate  (cytosol)
   Genes: g.25852.CDS.1377

6. Pyridoxine Kinase (PYDXNK), EC 2.7.1.35
   ATP + Pyridoxine => ADP + H+ + Pyridoxine 5-phosphate  (cytosol)
   Genes: g.25852.CDS.1377

Genes: 1244083.3.255.peg, 1244083.3.1453.peg, 1244083.3.1787_4.peg, 1244083.3.621_4.peg, g.25852.CDS.1377